Novobiocin biosynthesis - Klebsiella pneumoniae 32192
KEGG pathway kpne00401
Organism: Klebsiella pneumoniae 32192 (Prokaryotes > Bacteria > Enterobacteria > Klebsiella)
Projected from a reference pathway through KEGG orthologs, so not all of it need apply to this organism.
Class: Metabolism > Biosynthesis of other secondary metabolites

Reactions:
* L-Tyrosine <=> 3-(4-Hydroxyphenyl)pyruvate. L-Tyrosine + 2-Oxoglutarate <=> 3-(4-Hydroxyphenyl)pyruvate + L-Glutamate (R00734, EC 2.6.1.1, 2.6.1.57, 2.6.1.9). Catalysed by aspartate aminotransferase: KU54_017210; histidinol-phosphate aminotransferase: KU54_008725; aromatic-amino-acid transaminase: KU54_025195, KU54_014485.
* Prephenate => 3-(4-Hydroxyphenyl)pyruvate. Prephenate + NAD+ <=> 3-(4-Hydroxyphenyl)pyruvate + CO2 + NADH + H+ (R01728, EC 1.3.1.12). Catalysed by chorismate mutase / prephenate dehydrogenase: tyrA (KU54_006415).
